Streptomycin biosynthesis in Thalassolituus oleivorans MIL-1
Subsystem of KBase model GCF_000355675.1, a genome-scale metabolic model of Thalassolituus oleivorans MIL-1. It holds 5 reactions and 8 genes.
The model file names no subsystems; reactions are grouped by the subsystem or pathway that their identifiers have in BiGG, VMH, KEGG or MetaCyc, so a group may be only a fragment of its pathway.

- Glucose-1-phosphate + TTP <-> PPi + dTDPglucose in the cytosol. dTTP:alpha-D-glucose-1-phosphate thymidylyltransferase (EC 2.7.7.24), encoded by rfbA and murU.
- dTDPglucose -> H2O + dTDP-4-oxo-6-deoxy-D-glucose in the cytosol. dTDPglucose 4,6-hydro-lyase (EC 4.2.1.46), encoded by rfbB and TOL_RS09180.
- dTDP-4-oxo-6-deoxy-D-glucose <-> dTDP-4-oxo-L-rhamnose in the cytosol. dTDP-4-dehydro-6-deoxy-D-glucose 3,5-epimerase (EC 5.1.3.13), encoded by rfbC.
- NADP + dTDP-rhamnose <-> NADPH + H+ + dTDP-4-oxo-L-rhamnose in the cytosol. dTDP-6-deoxy-L-mannose:NADP+ 4-oxidoreductase (EC 1.1.1.133), encoded by TOL_RS18125 and rfbD.
- H2O + Inositol 3-phosphate -> Phosphate + L-Inositol in the cytosol. 1D-myo-Inositol 3-phosphate phosphohydrolase (EC 3.1.3.25), encoded by TOL_RS04545.